One subsystem of blankName (JBiaggi/GECKO), a genome-scale metabolic model of Yarrowia lipolytica CLIB122: 3 reactions and 5 genes.

reaction | equation | compartment | EC | gene rule | PMID
2-methylcitrate synthase | H2O + oxaloacetate + propionyl-CoA → H+_p+1 + coenzyme A + 2-methylcitrate | mitochondrion | - | YALI0E00638g or YALI0E02684g | -
2-methylcitrate dehydratase | 2-methylcitrate ⇌ (2S,3R)-3-hydroxybutane-1,2,3-tricarboxylic acid | mitochondrion | - | YALI0F02497g | -
methylisocitrate lyase | (2S,3R)-3-hydroxybutane-1,2,3-tricarboxylic acid → pyruvate + succinate | mitochondrion | - | YALI0C16885g or YALI0F31999g | -

Genes: YALI0E00638g, YALI0E02684g, YALI0F02497g, YALI0C16885g, YALI0F31999g

Subsystem: Propanoate metabolism